Peptidoglycan biosynthesis in Moraxella catarrhalis
Subsystem of 480.345 (emmamglass/PATHGENN), a genome-scale metabolic model of Moraxella catarrhalis. It holds 6 reactions and 7 genes.
The model file names no subsystems; reactions are grouped by the subsystem or pathway that their identifiers have in BiGG, VMH, KEGG or MetaCyc, so a group may be only a fragment of its pathway.
The model names genes by KEGG entries, such as net:Neut_0908. These are probably homologs, not this organism's own genes.

reaction | equation | compartment | EC | gene rule | PMID
Udp-N-Acetylmuramoyl-L-Alanyl-D-Glutamyl-L-Lysine:Alanyl-D-Alanine Ligase (Adp-Forming) | UDP-N-acetylmuramoyl-L-alanyl-D-glutamyl-L-lysine + ATP + Ala-Ala ⇌ UDP-N-acetylmuramoyl-L-alanyl-D-glutamyl-L-lysyl-D-alanyl-D-alanine + ADP + Phosphate + H+ | cytosol | 6.3.2.10 | net:Neut_0908 or mcat:MC25239_01688 | -
Undecaprenyl-diphosphate phosphohydrolase | Bactoprenyl diphosphate + H2O → Phosphate + 2 H+ + Undecaprenylphosphate | cytosol | 3.6.1.27 | tmai:FVE67_06405 or cari:FNU76_10650 or mct:MCR_1340 | -
Udpmurac(Oyl-L-Ala-D-Gamma-Glu-L-Lys-D-Ala-D-Ala):Undecaprenyl-Phosphate Phospho-N-Acetylmuramoyl-Pentapeptide-Transferase | Undecaprenylphosphate + UDPMurAc(oyl-L-Ala-D-gamma-Glu-L-Lys-D-Ala-D-Ala) ⇌ MurAc(oyl-L-Ala-D-gamma-Glu-L-Lys-D-Ala-D-Ala)-diphospho- undecaprenol + UMP | cytosol | 2.7.8.13 | mct:MCR_1773 | -
Udp-N-Acetylmuramoyl-L-Alanyl-Gamma-D-Glutamyl-Meso-2,6-Diaminopimeloyl-D-Alanyl-D-Alanine:Undecaprenyl-Phosphate Phospho-N-Acetylmuramoyl-Pentapeptide-Transferase | Undecaprenylphosphate + UDP-N-acetylmuramoyl-L-alanyl-D-glutamyl-6-carboxy-L-lysyl-D-alanyl- D-alanine ⇌ Undecaprenyl-diphospho-N-acetylmuramoyl-L-alanyl-D-glutamyl-meso-2-6-diaminopimeloyl-D-alanyl-D-alanine + UMP | cytosol | 2.7.8.13 | mct:MCR_1773 | -
Udp-N-Acetyl-D-Glucosamine:Undecaprenyl-Diphospho-N-Acetylmuramoyl-L-Alanyl-Gamma-D-Glutamyl-Meso-2,6-Diaminopimeloyl-D-Alanyl-D-Alanine 4-Beta-N-Acetylglucosaminlytransferase | Undecaprenyl-diphospho-N-acetylmuramoyl-L-alanyl-D-glutamyl-meso-2-6-diaminopimeloyl-D-alanyl-D-alanine + UDP-N-acetylglucosamine ⇌ Undecaprenyl-diphospho-N-acetylmuramoyl--N-acetylglucosamine-L-ala-D-glu-meso-2-6-diaminopimeloyl-D-ala-D-ala + UDP | cytosol | 2.4.1.227 | mct:MCR_0280 | -
Udp-N-Acetyl-D-Glucosamine:N-Acetyl-Alpha-D-Muramyl(Oyl-L-Ala-Gamma-D-Glu-L-Lys-D-Ala-D-Ala)-Diphosphoundecaprenol 4-Beta-N-Acetylglucosaminlytransferase | UDP-N-acetylglucosamine + MurAc(oyl-L-Ala-D-gamma-Glu-L-Lys-D-Ala-D-Ala)-diphospho- undecaprenol ⇌ Undecaprenyl-diphospho-N-acetylmuramoyl-(N-acetylglucosamine)-L-alanyl-gamma-D-glutamyl-L-lysyl-D-alanyl-D-alanine + UDP | cytosol | 2.4.1.227 | mct:MCR_0280 | -